unknown_taxon_SEED_model (freiburgermsu/CommScores): Glycerophospholipid metabolism
Organism: an organism or community that the file does not name
6 reactions and 10 genes.
The model file names no subsystems; reactions are grouped by the subsystem or pathway that their identifiers have in BiGG, VMH, KEGG or MetaCyc, so a group may be only a fragment of its pathway.

reaction | equation | compartment | EC | gene rule | PMID
sn-Glycero-3-phosphocholine glycerophosphohydrolase | H2O + Glycerophosphocholine -> H+ + Glycerol-3-phosphate + Choline | cytosol | 3.1.4.2, 3.1.4.46 | PR1_S14_assembly.RAST.CDS.4639 or PR1_S14_assembly.RAST.CDS.4639_mRNA | -
sn-Glycerol-3-phosphate:NADP+ 2-oxidoreductase | NADP + Glycerol-3-phosphate <-> NADPH + H+ + Glycerone-phosphate | cytosol | 1.1.1.94 | PR1_S14_assembly.RAST.CDS.5221 or PR1_S14_assembly.RAST.CDS.5221_mRNA | -
sn-Glycerol-3-phosphate:NAD+ 2-oxidoreductase | NAD + Glycerol-3-phosphate <-> NADH + H+ + Glycerone-phosphate | cytosol | 1.1.1.8, 1.1.1.94 | PR1_S14_assembly.RAST.CDS.5221 or PR1_S14_assembly.RAST.CDS.5221_mRNA | -
sn-Glycerol-3-phosphate:(acceptor) 2-oxidoreductase | FAD + H+ + Glycerol-3-phosphate <-> Glycerone-phosphate + FADH2 | cytosol | 1.1.5.3, 1.1.99.5 | PR1_S14_assembly.RAST.CDS.1198 or PR1_S14_assembly.RAST.CDS.1198_mRNA | -
sn-Glycero-3-phosphoethanolamine glycerophosphohydrolase | H2O + Glycerophosphoethanolamine -> H+ + Glycerol-3-phosphate + Aminoethanol | cytosol | 3.1.4.2, 3.1.4.46 | PR1_S14_assembly.RAST.CDS.4639 or PR1_S14_assembly.RAST.CDS.4639_mRNA | -
ethanolamine ammonia lyase acetaldehyde forming | Aminoethanol -> NH3 + Acetaldehyde | cytosol | 4.3.1.7 | (PR1_S14_assembly.RAST.CDS.2585 or PR1_S14_assembly.RAST.CDS.2585_mRNA) and (PR1_S14_assembly.RAST.CDS.2586 or PR1_S14_assembly.RAST.CDS.2586_mRNA) | -

Genes: PR1_S14_assembly.RAST.CDS.2585, PR1_S14_assembly.RAST.CDS.2585_mRNA, PR1_S14_assembly.RAST.CDS.2586, PR1_S14_assembly.RAST.CDS.2586_mRNA, PR1_S14_assembly.RAST.CDS.5221, PR1_S14_assembly.RAST.CDS.5221_mRNA, PR1_S14_assembly.RAST.CDS.4639, PR1_S14_assembly.RAST.CDS.4639_mRNA, PR1_S14_assembly.RAST.CDS.1198, PR1_S14_assembly.RAST.CDS.1198_mRNA